AGORA2 Rhizobium leguminosarum bv viciae WSM1481: genome-scale metabolic model of Rhizobium leguminosarum bv viciae WSM1481 (version 2.01)
AGORA2 reconstructs the metabolism of human-associated microbes: drafts from KBase/ModelSEED refined with the DEMETER pipeline (Heinken et al. 2023, PMID 36658342).

The model has 1685 reactions, 1455 metabolites and 1136 genes. Metabolites by compartment: cytosol 1159, extracellular space 148, periplasm 148.

Subsystems (reactions, genes):
- Transport, periplasmatic: 307, 0
- Glycerophospholipid metabolism: 183, 40
- Exchange/demand reaction: 157, 113
- Fatty acid synthesis: 153, 59
- Nucleotide interconversion: 58, 82
- Valine, leucine, and isoleucine metabolism: 44, 30
- Pentose phosphate pathway: 30, 47
- Lipopolysaccharide biosynthesis: 30, 10
- Vitamin B12 metabolism: 29, 19
- Glycine, serine, alanine, and threonine metabolism: 27, 49
- Arginine and proline metabolism: 26, 49
- Glycolysis/gluconeogenesis: 25, 48
- Cell wall biosynthesis: 25, 25
- Starch and sucrose metabolism: 23, 14
- Folate metabolism: 22, 25
- Reactions with no subsystem: 22, 35
- Citric acid cycle: 21, 21
- Methionine and cysteine metabolism: 21, 23
- Fructose and mannose metabolism: 19, 19
- Glyoxylate and dicarboxylate metabolism: 18, 33
- Pyruvate metabolism: 18, 53
- Peptide metabolism: 18, 5
- Pyrimidine catabolism: 18, 14
- Ubiquinone and other terpenoid-quinone biosynthesis: 17, 9
- NAD metabolism: 17, 18
- Histidine metabolism: 17, 33
- Terpenoid backbone biosynthesis: 17, 9
- Phenylalanine metabolism: 16, 25
- Tyrosine metabolism: 15, 27
- Aminosugar metabolism: 15, 40
- Purine catabolism: 14, 18
- Lysine metabolism: 14, 7
- Vitamin B2 metabolism: 13, 12
- Vitamin B6 metabolism: 12, 10
- Butanoate metabolism: 11, 14
- Purine synthesis: 11, 13
- Benzoate degradation: 10, 19
- Drug metabolism: 10, 5
- Propanoate metabolism: 10, 14
- Glutamate metabolism: 10, 15
- Tryptophan metabolism: 10, 13
- CoA synthesis: 10, 10
- Pentose and glucuronate interconversions: 9, 13
- Inositol phosphate metabolism: 9, 14
- Fatty acid oxidation: 9, 15
- Alanine and aspartate metabolism: 9, 28
- Thiamine metabolism: 9, 7
- Pyrimidine synthesis: 9, 16
- Glutathione metabolism: 8, 13
- Heme synthesis: 8, 7
- Urea cycle: 7, 8
- Plant polysaccharide degradation: 6, 5
- Galactose metabolism: 6, 28
- Sulfur metabolism: 6, 10
- Unassigned: 5, 6
- Ascorbate and aldarate metabolism: 4, 4
- Beta-alanine metabolism: 4, 14
- Nucleotide salvage pathway: 4, 4
- Naphthalene degradation: 4, 3
- Cholesterol metabolism: 3, 2
- Polycyclic aromatic hydrocarbon degradation: 2, 2
- Aminobenzoate degradation: 2, 4
- Biotin metabolism: 2, 5
- Transport, extracellular: 2, 2
- Nucleotide sugar metabolism: 2, 7
- Tetrahydrobiopterin metabolism: 2, 2
- Nitrogen metabolism: 2, 4
- ROS detoxification: 2, 5
- Carbon fixation pathways in prokaryotes: 1, 6
- Heparan sulfate degradation: 1, 3
- tRNA Charging: 1, 1
- Miscellaneous: 1, 1
- Biosynthesis of siderophore group nonribosomal peptides: 1, 4
- Oxidative phosphorylation: 1, 1
- Others: 1, 2